One subsystem of AGORA2 Escherichia coli p0305293 10, a genome-scale metabolic model of Escherichia coli p0305293 10, version 2.01: 3 reactions and 1 gene.

- H2O + 1D-myo-inositol 1-phosphate(2-) -> myo-inositol + phosphate in the cytosol. Myo-Inositol 1-Phosphatase (EC 3.1.3.25), encoded by ECP030529310_RS09645. Rhea 27673; KEGG R01185; MetaNetX MNXR101570.
- H2O + 1D-myo-inositol 3-phosphate(2-) -> myo-inositol + phosphate in the cytosol. Myo-Inositol 3-Phosphatase (EC 3.1.3.25), encoded by ECP030529310_RS09645. Rhea 30742; KEGG R01187; MetaNetX MNXR101574.
- H2O + 1D-myo-inositol 4-phosphate(2-) -> myo-inositol + phosphate in the cytosol. Myo-Inositol 4-Phosphatase (EC 3.1.3.25), encoded by ECP030529310_RS09645. Rhea 30738; KEGG R01186; MetaNetX MNXR101579.

Subsystem: Inositol phosphate metabolism